A KEGG organism pathway
Organism: Sphingomonas sp. CL5.1 (Prokaryotes > Bacteria > Alphaproteobacteria > Sphingomonas)
Derived from the reference map by orthology, which does not show that the pathway is active here.

Reactions
* 1,3,4,6-Tetrachloro-1,4-cyclohexadiene => 2,4,5-Trichloro-2,5-cyclohexadiene-1-ol. 1,3,4,6-Tetrachloro-1,4-cyclohexadiene + H2O <=> 2,4,5-Trichloro-2,5-cyclohexadiene-1-ol + Hydrochloric acid (R05369, EC 3.8.1.5). Catalysed by haloalkane dehalogenase: F9288_18360.
* 2,4,5-Trichloro-2,5-cyclohexadiene-1-ol => 2,5-Dichloro-2,5-cyclohexadiene-1,4-diol. 2,4,5-Trichloro-2,5-cyclohexadiene-1-ol + H2O <=> 2,5-Dichloro-2,5-cyclohexadiene-1,4-diol + Hydrochloric acid (R05370, EC 3.8.1.5). Catalysed by haloalkane dehalogenase: F9288_18360.
* 2,5-Dichloro-carboxymethylenebut-2-en-4-olide => 2,5-Dichloro-4-oxohex-2-enedioate. 2,5-Dichloro-carboxymethylenebut-2-en-4-olide + H2O <=> 2,5-Dichloro-4-oxohex-2-enedioate (R06835, EC 3.1.1.45). Catalysed by carboxymethylenebutenolidase: F9288_05100.
* Chloroacetic acid => Glycolate. Chloroacetic acid + H2O <=> Glycolate + Hydrochloric acid (R05287, EC 3.8.1.2). Catalysed by 2-haloacid dehalogenase: F9288_01390.
* cis-2-Chloro-4-carboxymethylenebut-2-en-1,4-olide => 2-Chloromaleylacetate. cis-2-Chloro-4-carboxymethylenebut-2-en-1,4-olide + H2O <=> 2-Chloromaleylacetate (R05511, EC 3.1.1.45). Catalysed by carboxymethylenebutenolidase: F9288_05100.
* trans-4-Carboxymethylenebut-2-en-4-olide => 2-Maleylacetate. trans-4-Carboxymethylenebut-2-en-4-olide + H2O <=> 2-Maleylacetate (R06838, EC 3.1.1.45). Catalysed by carboxymethylenebutenolidase: F9288_05100.
* cis-4-Carboxymethylenebut-2-en-4-olide => 2-Maleylacetate. cis-4-Carboxymethylenebut-2-en-4-olide + H2O <=> 2-Maleylacetate (R03893, EC 3.1.1.45). Catalysed by carboxymethylenebutenolidase: F9288_05100.
* Protoanemonin => cis-Acetylacrylate. Protoanemonin + H2O <=> cis-Acetylacrylate (R05510, EC 3.1.1.45). Catalysed by carboxymethylenebutenolidase: F9288_05100.
* beta-1,2,3,4,5,6-Hexachlorocyclohexane => beta-2,3,4,5,6-Pentachlorocyclohexanol. beta-1,2,3,4,5,6-Hexachlorocyclohexane + H2O <=> beta-2,3,4,5,6-Pentachlorocyclohexanol + Hydrochloric acid (R07669, EC 3.8.1.5). Catalysed by haloalkane dehalogenase: F9288_18360.
* beta-2,3,4,5,6-Pentachlorocyclohexanol => beta-2,3,5,6-Tetrachloro-1,4-cyclohexanediol. beta-2,3,4,5,6-Pentachlorocyclohexanol + H2O <=> beta-2,3,5,6-Tetrachloro-1,4-cyclohexanediol + Hydrochloric acid (R07670, EC 3.8.1.5). Catalysed by haloalkane dehalogenase: F9288_18360.
* 2,3,5-Trichlorodienelactone => 2,3,5-Trichloromaleylacetate. 2,3,5-Trichlorodienelactone + H2O <=> 2,3,5-Trichloromaleylacetate (R09136, EC 3.1.1.45). Catalysed by carboxymethylenebutenolidase: F9288_05100.

This pathway is Chlorocyclohexane and chlorobenzene degradation - Sphingomonas sp. CL5.1.
KEGG pathway spcl00361
Class: Metabolism > Xenobiotics biodegradation and metabolism
